One subsystem of MegaModel for ASV10593 from 2 GCFs (ModelSEED/ProjectNotebooks), a genome-scale metabolic model of an organism or community that the file does not name: 52 reactions and 47 genes.
The model file names no subsystems; reactions are grouped by the subsystem or pathway that their identifiers have in BiGG, VMH, KEGG or MetaCyc, so a group may be only a fragment of its pathway.

1. acetate transporter
   Acetate [extracellular space] ⇌ Acetate [cytosol]

2. L-alanyl-L-aspartate transport via ABC system
   L-alanyl-L-aspartate [extracellular space] + ATP [cytosol] + H2O [cytosol] → ADP [cytosol] + L-alanyl-L-aspartate [cytosol] + H+ [cytosol] + phosphate [cytosol]
   Genes: Y15_RS0105890 or Y15_RS0101700 or Y15_RS0104570 or Y15_RS0105900 or Y15_RS0104560 or Y15_RS0105895 or Y15_RS0104575 or Y15_RS0101705 or Y15_RS0105915 or Y15_RS0104285 or Y15_RS0101470 or Y15_RS0104555 or Y15_RS0101710 or Y15_RS0105920 or Y15_RS0104520
   MetaNetX MNXR66728

3. L-alanyl-L-glutamine transport via ABC system
   L-alanyl-L-glutamine [extracellular space] + ATP [cytosol] + H2O [cytosol] → ADP [cytosol] + L-alanyl-L-glutamine [cytosol] + H+ [cytosol] + phosphate [cytosol]
   Genes: Y15_RS0105890 or Y15_RS0101700 or Y15_RS0104570 or Y15_RS0105900 or Y15_RS0104560 or Y15_RS0105895 or Y15_RS0101705 or Y15_RS0104575 or Y15_RS0105920 or Y15_RS0104520 or Y15_RS0101710 or Y15_RS0105915 or Y15_RS0104285 or Y15_RS0104555 or Y15_RS0101470
   MetaNetX MNXR66733

4. L-alanyl-L-glutamate transport via ABC system
   L-alanyl-L-glutamate [extracellular space] + ATP [cytosol] + H2O [cytosol] → ADP [cytosol] + L-alanyl-L-glutamate [cytosol] + H+ [cytosol] + phosphate [cytosol]
   Genes: Y15_RS0104570 or Y15_RS0101700 or Y15_RS0105890 or Y15_RS0104560 or Y15_RS0105900 or Y15_RS0105895 or Y15_RS0101705 or Y15_RS0104575 or Y15_RS0105920 or Y15_RS0104520 or Y15_RS0104285 or Y15_RS0105915 or Y15_RS0101470 or Y15_RS0104555 or Y15_RS0101710
   MetaNetX MNXR27782

5. L-alanylglycine transport via ABC system
   L-alanylglycine [extracellular space] + ATP [cytosol] + H2O [cytosol] → ADP [cytosol] + L-alanylglycine [cytosol] + H+ [cytosol] + phosphate [cytosol]
   Genes: Y15_RS0105890 or Y15_RS0101700 or Y15_RS0104570 or Y15_RS0105900 or Y15_RS0104560 or Y15_RS0105895 or Y15_RS0104575 or Y15_RS0101705 or Y15_RS0105920 or Y15_RS0104520 or Y15_RS0101710 or Y15_RS0105915 or Y15_RS0104285 or Y15_RS0101470 or Y15_RS0104555
   MetaNetX MNXR66734

6. L-alanyl-L-histidine transport via ABC system
   L-alanyl-L-histidine [extracellular space] + ATP [cytosol] + H2O [cytosol] → ADP [cytosol] + L-alanyl-L-histidine [cytosol] + H+ [cytosol] + phosphate [cytosol]
   Genes: Y15_RS0104570 or Y15_RS0101700 or Y15_RS0105890 or Y15_RS0105900 or Y15_RS0104560 or Y15_RS0105895 or Y15_RS0104575 or Y15_RS0101705 or Y15_RS0104520 or Y15_RS0105920 or Y15_RS0101710 or Y15_RS0101470 or Y15_RS0104555 or Y15_RS0104285 or Y15_RS0105915
   MetaNetX MNXR66735

7. L-alanyl-L-leucine transport via ABC system
   L-alanyl-L-leucine [extracellular space] + ATP [cytosol] + H2O [cytosol] → ADP [cytosol] + L-alanyl-L-leucine [cytosol] + H+ [cytosol] + phosphate [cytosol]
   Genes: Y15_RS0105890 or Y15_RS0101700 or Y15_RS0104570 or Y15_RS0104560 or Y15_RS0105900 or Y15_RS0105895 or Y15_RS0104575 or Y15_RS0101705 or Y15_RS0104520 or Y15_RS0105920 or Y15_RS0104555 or Y15_RS0101470 or Y15_RS0105915 or Y15_RS0104285 or Y15_RS0101710
   MetaNetX MNXR66736

8. L-alanyl-L-threonine transport via ABC system
   L-alanyl-L-threonine [extracellular space] + ATP [cytosol] + H2O [cytosol] → ADP [cytosol] + L-alanyl-L-threonine [cytosol] + H+ [cytosol] + phosphate [cytosol]
   Genes: Y15_RS0105890 or Y15_RS0101700 or Y15_RS0104570 or Y15_RS0105900 or Y15_RS0104560 or Y15_RS0105895 or Y15_RS0104575 or Y15_RS0101705 or Y15_RS0104555 or Y15_RS0101470 or Y15_RS0105915 or Y15_RS0104285 or Y15_RS0101710 or Y15_RS0104520 or Y15_RS0105920
   MetaNetX MNXR79909

9. Transport of (R)-3-hydroxybutanoate [extraorganism-cytosol](passive)
   (R)-3-hydroxybutyrate [extracellular space] ⇌ (R)-3-hydroxybutyrate [cytosol]
   Genes: Y15_RS0105060
   MetaNetX MNXR29431

10. Biotin transport via ABC system
   Biotin [extracellular space] + ATP [cytosol] + H2O [cytosol] → ADP [cytosol] + Biotin [cytosol] + H+ [cytosol] + phosphate [cytosol]
   Genes: 1175629.3.1561_16.peg
   MetaNetX MNXR27598

11. Calcium transport via proton antiport, irreversible
   calcium(2+) [extracellular space] + H+ [cytosol] → calcium(2+) [cytosol] + H+ [extracellular space]
   MetaNetX MNXR1036

12. L-cysteinylglycine transport via ABC system
   L-cysteinylglycine [extracellular space] + ATP [cytosol] + H2O [cytosol] → ADP [cytosol] + L-cysteinylglycine [cytosol] + H+ [cytosol] + phosphate [cytosol]
   Genes: Y15_RS0104570 or Y15_RS0101700 or Y15_RS0105890 or Y15_RS0105900 or Y15_RS0104560 or Y15_RS0101705 or Y15_RS0104575 or Y15_RS0105895 or Y15_RS0104285 or Y15_RS0105915 or Y15_RS0101470 or Y15_RS0104555 or Y15_RS0101710 or Y15_RS0105920 or Y15_RS0104520
   MetaNetX MNXR1130

13. Choline ABC transport
   Choline sulfate [extracellular space] + ATP [cytosol] + H2O [cytosol] → Choline sulfate [cytosol] + ADP [cytosol] + H+ [cytosol] + phosphate [cytosol]
   Genes: Y15_RS0108010 and unknown gene and Y15_RS0108000 and Y15_RS0108005
   MetaNetX MNXR1157

14. CO2 Transporter via Diffusion
   CO2 [extracellular space] ⇌ CO2 [cytosol]
   MetaNetX MNXR96810

15. M-diaminopimelic acid ABC transport
   meso-2,6-Diaminoheptanedioate [extracellular space] + ATP [cytosol] + H2O [cytosol] → meso-2,6-Diaminoheptanedioate [cytosol] + ADP [cytosol] + H+ [cytosol] + phosphate [cytosol]
   MetaNetX MNXR1433

16. Folate Transport by ABCa11
   ATP [cytosol] + Folate [cytosol] + H2O [cytosol] → ADP [cytosol] + Folate [extracellular space] + H+ [cytosol] + phosphate [cytosol]
   Genes: 1175629.3.254_27.peg or 1175629.3.255_27.peg or 1175629.3.256_26.peg

17. formate transport via diffusion
   Formate [extracellular space] ⇌ Formate [cytosol]

18. Na+/glutamate symport (reversible)
   L-glutamate [extracellular space] + Sodium [extracellular space] ⇌ L-glutamate [cytosol] + Sodium [cytosol]
   Genes: Y15_RS0103120 or Y15_RS0100075
   MetaNetX MNXR31616

19. Glycyl-L-asparagine transport via ABC system
   ATP [cytosol] + Glycyl-L-asparagine [extracellular space] + H2O [cytosol] → ADP [cytosol] + Glycyl-L-asparagine [cytosol] + H+ [cytosol] + phosphate [cytosol]
   Genes: Y15_RS0104570 or Y15_RS0101700 or Y15_RS0105890 or Y15_RS0105900 or Y15_RS0104560 or Y15_RS0104575 or Y15_RS0101705 or Y15_RS0105895 or Y15_RS0105915 or Y15_RS0104285 or Y15_RS0104555 or Y15_RS0101470 or Y15_RS0101710 or Y15_RS0105920 or Y15_RS0104520
   MetaNetX MNXR66738

20. Glycyl-L-aspartate transport via ABC system
   ATP [cytosol] + Glycyl-L-aspartate [extracellular space] + H2O [cytosol] → ADP [cytosol] + Glycyl-L-aspartate [cytosol] + H+ [cytosol] + phosphate [cytosol]
   Genes: Y15_RS0105890 or Y15_RS0101700 or Y15_RS0104570 or Y15_RS0104560 or Y15_RS0105900 or Y15_RS0105895 or Y15_RS0101705 or Y15_RS0104575 or Y15_RS0101710 or Y15_RS0104285 or Y15_RS0105915 or Y15_RS0101470 or Y15_RS0104555 or Y15_RS0105920 or Y15_RS0104520
   MetaNetX MNXR66732

21. Glycerol Transport via Channel
   Glycerol [cytosol] ⇌ Glycerol [extracellular space]
   Genes: Y15_RS0104065
   MetaNetX MNXR100343

22. Glycyl-L-glutamine transport via ABC system
   ATP [cytosol] + Glycyl-L-glutamine [extracellular space] + H2O [cytosol] → ADP [cytosol] + Glycyl-L-glutamine [cytosol] + H+ [cytosol] + phosphate [cytosol]
   Genes: Y15_RS0105890 or Y15_RS0101700 or Y15_RS0104570 or Y15_RS0105900 or Y15_RS0104560 or Y15_RS0101705 or Y15_RS0104575 or Y15_RS0105895 or Y15_RS0105920 or Y15_RS0104520 or Y15_RS0104285 or Y15_RS0105915 or Y15_RS0104555 or Y15_RS0101470 or Y15_RS0101710
   MetaNetX MNXR66739

23. Glycyl-L-glutamate transport via ABC system
   ATP [cytosol] + Glycyl-L-glutamate [extracellular space] + H2O [cytosol] → ADP [cytosol] + Glycyl-L-glutamate [cytosol] + H+ [cytosol] + phosphate [cytosol]
   Genes: Y15_RS0101700 or Y15_RS0105890 or Y15_RS0104570 or Y15_RS0105900 or Y15_RS0104560 or Y15_RS0105895 or Y15_RS0101705 or Y15_RS0104575 or Y15_RS0101710 or Y15_RS0105915 or Y15_RS0104285 or Y15_RS0104555 or Y15_RS0101470 or Y15_RS0105920 or Y15_RS0104520
   MetaNetX MNXR66729

24. Transport of Glycylleucine by the Apical Pept1 Amino Acid Transporters
   Glycylleucine [extracellular space] + H+ [extracellular space] → Glycylleucine [cytosol] + H+ [cytosol]
   Genes: Y15_RS0104570 or Y15_RS0101700 or Y15_RS0105890 or Y15_RS0105900 or Y15_RS0104560 or Y15_RS0105895 or Y15_RS0104575 or Y15_RS0101705 or Y15_RS0105915 or Y15_RS0104285 or Y15_RS0101470 or Y15_RS0104555 or Y15_RS0101710 or Y15_RS0105920 or Y15_RS0104520
   MetaNetX MNXR100350

25. Hydrolysis of Glycylleucine, EC 3.4.11.2
   Glycylleucine + H2O ⇌ Glycine + L-leucine  (cytosol)
   Genes: Y15_RS0100415 or Y15_RS0100605 or Y15_RS0103545 or Y15_RS0109230
   MetaNetX MNXR100349

26. Hydrolysis of Prolylglycine, EC 3.4.13.18
   Glycylproline + H2O ⇌ L-proline + Glycine  (cytosol)
   Genes: Y15_RS0100415 or Y15_RS0103545 or Y15_RS0100605 or Y15_RS0109230
   MetaNetX MNXR100360

27. Glycyl-L-methionine transport via ABC system
   ATP [cytosol] + Glycyl-L-methionine [extracellular space] + H2O [cytosol] → ADP [cytosol] + Glycyl-L-methionine [cytosol] + H+ [cytosol] + phosphate [cytosol]
   Genes: Y15_RS0104570 or Y15_RS0101700 or Y15_RS0105890 or Y15_RS0105900 or Y15_RS0104560 or Y15_RS0104575 or Y15_RS0101705 or Y15_RS0105895 or Y15_RS0104520 or Y15_RS0105920 or Y15_RS0101710 or Y15_RS0104555 or Y15_RS0101470 or Y15_RS0105915 or Y15_RS0104285
   MetaNetX MNXR66730

28. Glycyl-L-phenylalanine transport via ABC system
   ATP [cytosol] + Glycylphenylalanine [extracellular space] + H2O [cytosol] → ADP [cytosol] + Glycylphenylalanine [cytosol] + H+ [cytosol] + phosphate [cytosol]
   Genes: Y15_RS0104570 or Y15_RS0101700 or Y15_RS0105890 or Y15_RS0105900 or Y15_RS0104560 or Y15_RS0104575 or Y15_RS0101705 or Y15_RS0105895 or Y15_RS0105920 or Y15_RS0104520 or Y15_RS0104285 or Y15_RS0105915 or Y15_RS0104555 or Y15_RS0101470 or Y15_RS0101710
   MetaNetX MNXR29610

29. Glycyl-L-proline transport via ABC system
   ATP [cytosol] + Glycylproline [extracellular space] + H2O [cytosol] → ADP [cytosol] + Glycylproline [cytosol] + H+ [cytosol] + phosphate [cytosol]
   Genes: Y15_RS0104570 or Y15_RS0105890 or Y15_RS0101700 or Y15_RS0105900 or Y15_RS0104560 or Y15_RS0105895 or Y15_RS0104575 or Y15_RS0101705 or Y15_RS0101710 or Y15_RS0105915 or Y15_RS0104285 or Y15_RS0104555 or Y15_RS0101470 or Y15_RS0105920 or Y15_RS0104520
   MetaNetX MNXR27780

30. H2O Transport via Diffusion
   H2O [extracellular space] ⇌ H2O [cytosol]
   MetaNetX MNXR98641

31. Mercury (Hg+2) ABC transporter
   Hg2+ [cytosol] + ATP [cytosol] + H2O [cytosol] → ADP [cytosol] + H+ [cytosol] + Hg2+ [extracellular space] + phosphate [cytosol]
   Genes: Y15_RS0104615 or Y15_RS0100875 or Y15_RS0101550
   MetaNetX MNXR2956

32. Hydroxymethylpyrimidine transport via ABC
   4-Amino-5-hydroxymethyl-2-methylpyrimidine [extracellular space] + ATP [cytosol] + H2O [cytosol] → 4-Amino-5-hydroxymethyl-2-methylpyrimidine [cytosol] + ADP [cytosol] + H+ [cytosol] + phosphate [cytosol]
   Genes: 1175629.3.903_26.peg or 1175629.3.904_29.peg or 1175629.3.905_28.peg

33. Hypoxanthine Transport
   Hypoxanthine [extracellular space] ⇌ Hypoxanthine [cytosol]
   Genes: Y15_RS0104895
   MetaNetX MNXR100749

34. Transport of L-Isoleucine  via Sodium Symport
   L-isoleucine [extracellular space] + Sodium [extracellular space] → L-isoleucine [cytosol] + Sodium [cytosol]
   Genes: 1175629.3.86_27.peg
   MetaNetX MNXR100823

35. Transport of L-Leucine via Sodium Symport
   L-leucine [extracellular space] + Sodium [extracellular space] → L-leucine [cytosol] + Sodium [cytosol]
   Genes: 1175629.3.86_27.peg
   MetaNetX MNXR101056

36. L-methionyl-L-alanine transport via ABC system
   ATP [cytosol] + H2O [cytosol] + L-methionyl-L-alanine [extracellular space] → ADP [cytosol] + H+ [cytosol] + L-methionyl-L-alanine [cytosol] + phosphate [cytosol]
   Genes: Y15_RS0104570 or Y15_RS0101700 or Y15_RS0105890 or Y15_RS0105900 or Y15_RS0104560 or Y15_RS0105895 or Y15_RS0101705 or Y15_RS0104575 or Y15_RS0105920 or Y15_RS0104520 or Y15_RS0101710 or Y15_RS0105915 or Y15_RS0104285 or Y15_RS0101470 or Y15_RS0104555
   MetaNetX MNXR79907

37. Nicotinic acid transport in via ABC transporter
   ATP [cytosol] + H2O [cytosol] + Nicotinate [extracellular space] → Nicotinate [cytosol] + ADP [cytosol] + H+ [cytosol] + phosphate [cytosol]
   Genes: 1175629.3.1601.peg

38. Transport of Ammonium ion, EC 3.2.1.18
   Ammonium [extracellular space] ⇌ Ammonium [cytosol]
   MetaNetX MNXR82602

39. Lead (Pb+2) ABC transporter
   Lead [cytosol] + ATP [cytosol] + H2O [cytosol] → ADP [cytosol] + H+ [cytosol] + Lead [extracellular space] + phosphate [cytosol]
   Genes: Y15_RS0100875 or Y15_RS0101550 or Y15_RS0104615
   MetaNetX MNXR94339

40. Pantothenate transport via ECF transporter
   ATP [cytosol] + H2O [cytosol] + (R)-Pantothenate [extracellular space] → ADP [cytosol] + H+ [cytosol] + phosphate [cytosol] + (R)-Pantothenate [cytosol]
   Genes: 1175629.3.959.peg

41. Pyridoxine transport via ECF transporter
   ATP [cytosol] + H2O [cytosol] + Pyridoxine [extracellular space] → ADP [cytosol] + H+ [cytosol] + phosphate [cytosol] + Pyridoxine [cytosol]
   Genes: 1175629.3.1013_18.peg

42. Ubiquinone-8 uptake via ABC transporter
   ATP [cytosol] + H2O [cytosol] + Ubiquinone-8 [extracellular space] → ADP [cytosol] + H+ [cytosol] + phosphate [cytosol] + Ubiquinone-8 [cytosol]

43. beta-glucuronidase reaction product export R406
   R406 [cytosol] → R406 [extracellular space]

44. R788 (Fostamatinib) transport in via proton symport
   H+ [extracellular space] + R788 (Fostamatinib) [extracellular space] → H+ [cytosol] + R788 (Fostamatinib) [cytosol]

45. riboflavin transport in via proton symport reversible
   H+ [extracellular space] + Riboflavin [extracellular space] ⇌ H+ [cytosol] + Riboflavin [cytosol]
   Genes: Y15_RS0106800
   MetaNetX MNXR4624

46. Riboflavin Transport (ATP Dependent)
   ATP [cytosol] + H2O [cytosol] + Riboflavin [extracellular space] → ADP [cytosol] + H+ [cytosol] + phosphate [cytosol] + Riboflavin [cytosol]
   Genes: 1175629.3.1295.peg
   MetaNetX MNXR104031

47. Siroheme transport via ABC system
   ATP [cytosol] + H2O [cytosol] + Siroheme [extracellular space] → Siroheme [cytosol] + ADP [cytosol] + H+ [cytosol] + phosphate [cytosol]

48. succinate transport via proton symport
   H+ [extracellular space] + Succinate [extracellular space] ⇌ H+ [cytosol] + Succinate [cytosol]
   MetaNetX MNXR4949

49. L-Valine Transport in via Sodium Symport
   Sodium [extracellular space] + L-valine [extracellular space] → Sodium [cytosol] + L-valine [cytosol]
   Genes: 1175629.3.86_27.peg
   MetaNetX MNXR105189

50. Major Facilitator(MFS) TCDB:2.A.1.14.6
   Chloride [extracellular space] ⇌ Chloride [cytosol]
   MetaNetX MNXR1218

51. potassium transport via uniport reversible (facilitated diffusion)
   potassium [extracellular space] ⇌ potassium [cytosol]
   MetaNetX MNXR3189

52. potassium proton antiporter irreversible
   H+ [extracellular space] + potassium [cytosol] → H+ [cytosol] + potassium [extracellular space]
   Genes: Y15_RS0100170 or Y15_RS0104050 or Y15_RS0100165 or Y15_RS0104045

Genes: Y15_RS0105890, Y15_RS0101700, Y15_RS0104570, Y15_RS0105900, Y15_RS0104560, Y15_RS0105895, Y15_RS0104575, Y15_RS0101705, Y15_RS0105915, Y15_RS0104285, Y15_RS0101470, Y15_RS0104555, Y15_RS0101710, Y15_RS0105920, Y15_RS0104520, Y15_RS0105060, 1175629.3.1561_16.peg, Y15_RS0108010, Y15_RS0108000, Y15_RS0108005, 1175629.3.254_27.peg, 1175629.3.255_27.peg, 1175629.3.256_26.peg, Y15_RS0103120, Y15_RS0100075, Y15_RS0104065, Y15_RS0100415, Y15_RS0100605, Y15_RS0103545, Y15_RS0109230, Y15_RS0104615, Y15_RS0100875, Y15_RS0101550, 1175629.3.903_26.peg, 1175629.3.904_29.peg, 1175629.3.905_28.peg, Y15_RS0104895, 1175629.3.86_27.peg, Y15_RS0100170, Y15_RS0104050, Y15_RS0100165, Y15_RS0104045, 1175629.3.1601.peg, 1175629.3.959.peg, 1175629.3.1013_18.peg, Y15_RS0106800, 1175629.3.1295.peg

Subsystem: Transport, extracellular